# Galactose metabolism - Streptomyces sp. S1D4-11
KEGG pathway stsd00052
Organism: Streptomyces sp. S1D4-11 (Prokaryotes > Bacteria > Actinomycetota > Streptomyces)
The steps and any description are KEGG's general ones. This genome's genes are matched to them by orthology.
Class: Metabolism > Carbohydrate metabolism

Galactose degradation, Leloir pathway, galactose => alpha-D-glucose-1P (module M00632, complete in this genome):
Step 1: D-Galactose <=> alpha-D-Galactose (R10619, EC 5.1.3.3). Catalysed by aldose 1-epimerase: HEP87_18650, HEP87_18760.
Step 2: alpha-D-Galactose => alpha-D-Galactose 1-phosphate. ATP + alpha-D-Galactose <=> ADP + alpha-D-Galactose 1-phosphate (R01092, EC 2.7.1.6). Catalysed by galactokinase: galK (HEP87_23330).
Step 3: alpha-D-Galactose 1-phosphate + UDP-glucose <=> UDP-alpha-D-galactose + D-Glucose 1-phosphate. UDP-glucose + alpha-D-Galactose 1-phosphate <=> D-Glucose 1-phosphate + UDP-alpha-D-galactose (R00955, EC 2.7.7.12). Catalysed by UDPglucose--hexose-1-phosphate uridylyltransferase: galT (HEP87_23340).
Step 4: UDP-alpha-D-galactose <=> UDP-glucose. UDP-glucose <=> UDP-alpha-D-galactose (R00291, EC 5.1.3.2). Catalysed by UDP-glucose 4-epimerase: galE (HEP87_22400), galE (HEP87_23335), HEP87_30440, galE (HEP87_44850).

Further reactions:
- D-Galactonate => 2-Dehydro-3-deoxy-D-galactonate. D-Galactonate <=> 2-Dehydro-3-deoxy-D-galactonate + H2O (R03033, EC 4.2.1.6). Catalysed by galactonate dehydratase: HEP87_18730.
- D-Tagatose 6-phosphate <=> D-Tagatose 1,6-bisphosphate. D-Tagatose 6-phosphate + ATP <=> D-Tagatose 1,6-bisphosphate + ADP (R03236, EC 2.7.1.11). Catalysed by ATP-dependent phosphofructokinase / diphosphate-dependent phosphofructokinase: HEP87_10340, HEP87_16665, HEP87_35690.
- Lactose => alpha-D-Glucose + D-Galactose. Lactose + H2O <=> alpha-D-Glucose + D-Galactose (R01678, EC 3.2.1.23). Catalysed by beta-galactosidase: HEP87_58135.
- alpha-D-Glucose <=> alpha-D-Glucose 6-phosphate. ATP + alpha-D-Glucose <=> ADP + alpha-D-Glucose 6-phosphate (R01786, EC 2.7.1.2). Catalysed by glucokinase: HEP87_25250, HEP87_40790.
- Galactan => D-Galactose. Galactan + H2O <=> D-Galactose + Galactan (R01105, EC 3.2.1.23). Catalysed by beta-galactosidase: HEP87_58135; beta-galactosidase: HEP87_37200.
- alpha-D-Galactosyl-(1->3)-1D-myo-inositol <=> D-Galactose + myo-Inositol. alpha-D-Galactosyl-(1->3)-1D-myo-inositol + H2O <=> myo-Inositol + D-Galactose (R01194, EC 3.2.1.22). Catalysed by alpha-galactosidase: HEP87_02665, HEP87_05680, HEP87_19140, HEP87_44955.
- Raffinose => Sucrose. Raffinose + H2O <=> D-Galactose + Sucrose (R01103, EC 3.2.1.22). Catalysed by alpha-galactosidase: HEP87_02665, HEP87_05680, HEP87_19140, HEP87_44955.
- Sucrose => D-Glucose + D-Fructose. Sucrose + H2O <=> D-Fructose + D-Glucose (R00801, EC 3.2.1.20). Catalysed by alpha-glucosidase: HEP87_15495, HEP87_17215, HEP87_44405.
- Melibiose => D-Galactose + D-Glucose. Melibiose + H2O <=> D-Galactose + D-Glucose (R01101, EC 3.2.1.22). Catalysed by alpha-galactosidase: HEP87_02665, HEP87_05680, HEP87_19140, HEP87_44955.
- Stachyose => D-Galactose + Raffinose. Stachyose + H2O <=> Raffinose + D-Galactose (R03634, EC 3.2.1.22). Catalysed by alpha-galactosidase: HEP87_02665, HEP87_05680, HEP87_19140, HEP87_44955.
- D-Gal alpha 1->6D-Gal alpha 1->6D-Glucose => Melibiose + D-Galactose. D-Gal alpha 1->6D-Gal alpha 1->6D-Glucose + H2O <=> D-Galactose + Melibiose (R05549, EC 3.2.1.22). Catalysed by alpha-galactosidase: HEP87_02665, HEP87_05680, HEP87_19140, HEP87_44955.
- D-Glucose 1-phosphate <=> UDP-glucose. UTP + D-Glucose 1-phosphate <=> Diphosphate + UDP-glucose (R00289, EC 2.7.7.9). Catalysed by UTP--glucose-1-phosphate uridylyltransferase: galU (HEP87_23620).
- D-Glucose 1-phosphate <=> alpha-D-Glucose 6-phosphate (R00959, EC 5.4.2.2). Catalysed by phosphoglucomutase: pgm (HEP87_50645).
- 3-beta-D-Galactosyl-sn-glycerol <=> Glycerol + D-Galactose. 3-beta-D-Galactosyl-sn-glycerol + H2O <=> D-Galactose + Glycerol (R01104, EC 3.2.1.22). Catalysed by alpha-galactosidase: HEP87_02665, HEP87_05680, HEP87_19140, HEP87_44955.
- Epimelibiose <=> D-Mannose + D-Galactose. Epimelibiose + H2O <=> D-Mannose + D-Galactose (R01329, EC 3.2.1.22). Catalysed by alpha-galactosidase: HEP87_02665, HEP87_05680, HEP87_19140, HEP87_44955.
- Melibiitol <=> D-Sorbitol + D-Galactose. Melibiitol + H2O <=> D-Sorbitol + D-Galactose (R02926, EC 3.2.1.22). Catalysed by alpha-galactosidase: HEP87_02665, HEP87_05680, HEP87_19140, HEP87_44955.

Modules complete in this genome:
- Galactose degradation, Leloir pathway, galactose => alpha-D-glucose-1P (M00632)
- UDP-Gal biosynthesis, Gal => UDP-Gal (M00554)
